One subsystem of Path2Models BMID000000142246, a genome-scale metabolic model of Bibersteinia trehalosi USDA-ARS-USMARC-192: 19 reactions and 16 genes.
The model assigns no subsystems; reactions are grouped by the KEGG pathway of their KEGG reaction, so a group may be only a fragment of its pathway. Arrows are two-way because the pipeline did not curate directions.

- D-fructofuranose 1,6-bisphosphate(4-) <=> D-glyceraldehyde 3-phosphate + glycerone phosphate in the intracellular. D-fructose-1,6-bisphosphate D-glyceraldehyde-3-phosphate-lyase (glycerone-phosphate-forming) (EC 4.1.2.13), encoded by WQG_7630.
- H(+) + NADH(2-) + 3-phosphonato-D-glyceroyl phosphate(4-) <=> D-glyceraldehyde 3-phosphate + NAD(+) + phosphate in the intracellular. D-glyceraldehyde-3-phosphate:NAD+ oxidoreductase (phosphorylating) (EC 1.2.1.12, 1.2.1.13, 1.2.1.59), encoded by WQG_13400.
- glycerone phosphate <=> D-glyceraldehyde 3-phosphate in the intracellular. D-glyceraldehyde-3-phosphate aldose-ketose-isomerase (EC 5.3.1.1), encoded by WQG_20530.
- sedoheptulose 7-phosphate(2-) + D-glyceraldehyde 3-phosphate <=> D-xylulose 5-phosphate(2-) + D-ribose 5-phosphate in the intracellular. Sedoheptulose-7-phosphate:D-glyceraldehyde-3-phosphate glycolaldehyde transferase (EC 2.2.1.1), encoded by WQG_15130.
- D-ribulose 5-phosphate(2-) <=> D-ribose 5-phosphate in the intracellular. D-ribose-5-phosphate aldose-ketose-isomerase (EC 5.3.1.20, 5.3.1.6), encoded by WQG_3840.
- D-xylulose 5-phosphate(2-) <=> D-ribulose 5-phosphate(2-) in the intracellular. D-Ribulose-5-phosphate 3-epimerase (EC 5.1.3.1), encoded by WQG_17020.
- D-xylulose 5-phosphate(2-) + D-erythrose 4-phosphate(2-) <=> D-glyceraldehyde 3-phosphate + beta-D-fructofuranose 6-phosphate(2-) in the intracellular. D-Fructose 6-phosphate:D-glyceraldehyde-3-phosphate glycolaldehyde transferase (EC 2.2.1.1), encoded by WQG_15130.
- H(+) + 3-phosphonato-D-glyceroyl phosphate(4-) + NADPH <=> NADP(+) + D-glyceraldehyde 3-phosphate + phosphate in the intracellular. D-glyceraldehyde-3-phosphate:NADP+ oxidoreductase (phosphorylating) (EC 1.2.1.13, 1.2.1.59), encoded by WQG_13400.
- CO(2) + pyruvate + NADPH <=> NADP(+) + (S)-malate in the intracellular. (S)-Malate:NADP+ oxidoreductase(oxaloacetate-decarboxylating) (EC 1.1.1.38, 1.1.1.39, 1.1.1.40, 4.1.1.3), encoded by WQG_12010.
- H(+) + NADH(2-) + oxaloacetate <=> NAD(+) + (S)-malate in the intracellular. (S)-malate:NAD+ oxidoreductase (EC 1.1.1.299, 1.1.1.37, 1.1.1.38), encoded by WQG_6720.
- NAD(+) + (S)-malate <=> NADH(2-) + CO(2) + pyruvate in the intracellular. (S)-malate:NAD+ oxidoreductase (decarboxylating) (EC 1.1.1.38, 1.1.1.39, 1.1.1.40, 4.1.1.3), encoded by WQG_12010.
- CO(2) + ADP + phosphoenolpyruvate <=> ATP + oxaloacetate in the intracellular. ATP:oxaloacetate carboxy-lyase (transphosphorylating;phosphoenolpyruvate-forming) (EC 4.1.1.49), encoded by WQG_11400 or WQG_13330.
- H(+) + oxaloacetate + phosphate <=> CO(2) + H2O + phosphoenolpyruvate in the intracellular. phosphate:oxaloacetate carboxy-lyase (adding phosphate;phosphoenolpyruvate-forming) (EC 4.1.1.31), encoded by WQG_13330 or WQG_11400.
- H(+) + oxaloacetate + NADPH <=> NADP(+) + (S)-malate in the intracellular. (S)-malate:NADP+ oxidoreductase (EC 1.1.1.299, 1.1.1.82), encoded by WQG_6720.
- oxaloacetate + L-glutamate <=> 2-oxoglutarate + L-aspartate(1-) in the intracellular. L-Aspartate:2-oxoglutarate aminotransferase (EC 2.6.1.1), encoded by WQG_6270.
- pyruvate + L-glutamate <=> 2-oxoglutarate + L-alanine zwitterion in the intracellular. L-Alanine:2-oxoglutarate aminotransferase (EC 2.6.1.2), encoded by WQG_6270 or WQG_4480.
- H2O + D-fructofuranose 1,6-bisphosphate(4-) <=> beta-D-fructofuranose 6-phosphate(2-) + phosphate in the intracellular. D-Fructose-1,6-bisphosphate 1-phosphohydrolase (EC 3.1.3.11), encoded by WQG_12240 or WQG_5160 or WQG_8070.
- D-erythrose 4-phosphate(2-) + glycerone phosphate <=> sedoheptulose 1,7-bisphosphate(4-) in the intracellular. Sedoheptulose 1,7-bisphosphate D-glyceraldehyde-3-phosphate-lyase (EC 4.1.2.-, 4.1.2.13), encoded by WQG_7630.
- 3-phosphonato-D-glyceroyl phosphate(4-) + ADP <=> 3-phospho-D-glycerate + ATP in the intracellular. ATP:3-phospho-D-glycerate 1-phosphotransferase (EC 2.7.2.3), encoded by WQG_7620.

Genes: WQG_7630, WQG_13400, WQG_20530, WQG_12240, WQG_5160, WQG_8070, WQG_7620, WQG_11400, WQG_13330, WQG_6720, WQG_15130, WQG_3840, WQG_17020, WQG_6270, WQG_4480, WQG_12010

Subsystem: Carbon fixation in photosynthetic organisms